One subsystem of Path2Models BMID000000141908, a genome-scale metabolic model of Dickeya dadantii (strain 3937): 44 reactions and 68 genes.
The model assigns no subsystems; reactions are grouped by the KEGG pathway of their KEGG reaction, so a group may be only a fragment of its pathway. Arrows are two-way because the pipeline did not curate directions.

1. ATP:L-aspartate 4-phosphotransferase, EC 2.7.2.4
   ATP + L-aspartate(1-) ⇌ 4-phosphonato-L-aspartic acid(2-) + ADP  (intracellular)
   Genes: Dda3937_00394 or Dda3937_02135 or Dda3937_03889 or MetaCyc_GHFQ_4145_MONOMER

2. L-Aspartate-4-semialdehyde:NADP+ oxidoreductase (phosphorylating), EC 1.2.1.11
   H(+) + 4-phosphonato-L-aspartic acid(2-) + NADPH ⇌ L-aspartate 4-semialdehyde + NADP(+) + phosphate  (intracellular)
   Genes: Dda3937_00326 or MetaCyc_GHFQ_3166_MONOMER or MetaCyc_GHFQ_4302_MONOMER

3. L-Homoserine:NAD+ oxidoreductase, EC 1.1.1.3
   H(+) + NADH(2-) + L-aspartate 4-semialdehyde ⇌ L-homoserine zwitterion + NAD(+)  (intracellular)
   Genes: Dda3937_00394 or Dda3937_03889

4. L-homoserine:NADP+ oxidoreductase, EC 1.1.1.3
   H(+) + L-aspartate 4-semialdehyde + NADPH ⇌ L-homoserine zwitterion + NADP(+)  (intracellular)
   Genes: Dda3937_00394 or Dda3937_03889 or MetaCyc_GHFQ_198_MONOMER or MetaCyc_GHFQ_4017_MONOMER

5. Acetyl-CoA:L-homoserine O-acetyltransferase, EC 2.3.1.31
   CoA + O-acetyl-L-homoserine zwitterion ⇌ acetyl-CoA(4-) + L-homoserine zwitterion  (intracellular)
   Genes: Dda3937_01292 or MetaCyc_GHFQ_415_MONOMER

6. acetyl-CoA:L-serine O-acetyltransferase, EC 2.3.1.30
   CoA + O-acetyl-L-serine zwitterion ⇌ acetyl-CoA(4-) + L-serine  (intracellular)
   Genes: Dda3937_02049 or MetaCyc_GHFQ_4433_MONOMER

7. L-Serine hydro-lyase, EC 4.3.1.17
   2-aminoacrylic acid + H2O ⇌ L-serine  (intracellular)
   Genes: Dda3937_01685 or Dda3937_03721

8. Succinyl-CoA:L-homoserine O-succinyltransferase, EC 2.3.1.46
   CoA + O-succinyl-L-homoserinate(1-) ⇌ L-homoserine zwitterion + succinyl-CoA(5-)  (intracellular)
   Genes: Dda3937_02126

9. S-methyl-5-thio-D-ribulose-1-phosphate hydro-lyase, EC 4.2.1.109
   H2O + 5-(methylsulfanyl)-2,3-dioxopentyl phosphate(2-) ⇌ S-methyl-5-thio-D-ribulose 1-phosphate(2-)  (intracellular)
   Genes: Dda3937_00921 or MetaCyc_GHFQ_3637_MONOMER

10. 5-Methylthio-5-deoxy-D-ribose-1-phosphate ketol-isomerase, EC 5.3.1.23
   S-methyl-5-thio-alpha-D-ribose 1-phosphate(2-) ⇌ S-methyl-5-thio-D-ribulose 1-phosphate(2-)  (intracellular)
   Genes: Dda3937_00924 or MetaCyc_GHFQ_3634_MONOMER

11. ATP:S5-methyl-5-thio-D-ribose 1-phosphotransferase, EC 2.7.1.100
   H(+) + S-methyl-5-thio-alpha-D-ribose 1-phosphate(2-) + ADP ⇌ ATP + 5-S-methyl-5-thio-alpha-D-ribofuranose  (intracellular)
   Genes: Dda3937_00925 or MetaCyc_GHFQ_3633_MONOMER

12. Methylthioadenosine methylthioribohydrolase, EC 3.2.2.16, 3.2.2.9
   adenine + 5-S-methyl-5-thio-alpha-D-ribofuranose ⇌ 5'-S-methyl-5'-thioadenosine + H2O  (intracellular)
   Genes: Dda3937_00498 or MetaCyc_GHFQ_3474_MONOMER

13. S-adenosylmethioninamine:putrescine 3-aminopropyltransferase, EC 2.5.1.16
   H(+) + spermidine(3+) + 5'-S-methyl-5'-thioadenosine ⇌ putrescine + S-adenosylmethioninaminium  (intracellular)
   Genes: Dda3937_00021 or MetaCyc_GHFQ_3505_MONOMER

14. S-adenosyl-L-methionine carboxy-lyase [(5-deoxy-5-adenosyl)(3-aminopropyl)methylsulfonium-forming], EC 4.1.1.50
   H(+) + S-adenosyl-L-methionine ⇌ CO(2) + S-adenosylmethioninaminium  (intracellular)
   Genes: Dda3937_03980 or MetaCyc_GHFQ_3506_MONOMER

15. S-adenosylmethioninamine:spermidine 3-aminopropyltransferase, EC 2.5.1.16, 2.5.1.22
   H(+) + 5'-S-methyl-5'-thioadenosine + spermine(4+) ⇌ spermidine(3+) + S-adenosylmethioninaminium  (intracellular)
   Genes: Dda3937_00021 or MetaCyc_GHFQ_3505_MONOMER

16. L-cystathionine L-homocysteine-lyase (deaminating; pyruvate-forming), EC 4.4.1.8
   H2O + L-cystathionine dizwitterion ⇌ homocysteine zwitterion + NH4(+) + pyruvate  (intracellular)
   Genes: Dda3937_01261 or MetaCyc_GHFQ_379_MONOMER

17. 5-Methyltetrahydrofolate:L-homocysteine S-methyltransferase, EC 2.1.1.13, 2.1.1.14
   L-methionine zwitterion + (6S)-5,6,7,8-tetrahydrofolate ⇌ homocysteine zwitterion + 5-methyltetrahydrofolate(2-)  (intracellular)
   Genes: Dda3937_02131 or Dda3937_01942 or Dda3937_02053 or Dda3937_04145 or MetaCyc_GHFQ_4149_MONOMER

18. 5-Methyltetrahydropteroyltri-L-glutamate:L-homocysteine S-methyltransferase, EC 2.1.1.14
   homocysteine zwitterion + 5-methyltetrahydropteroyltri-L-glutamate(4-) ⇌ tetrahydropteroyltri-L-glutamate(4-) + L-methionine zwitterion  (intracellular)
   Genes: Dda3937_01942 or Dda3937_02053 or Dda3937_04145 or Dda3937_02131 or MetaCyc_GHFQ_1157_MONOMER or MetaCyc_GHFQ_1170_MONOMER or MetaCyc_GHFQ_2576_MONOMER or MetaCyc_GHFQ_4429_MONOMER

19. R07396, EC 2.6.1.2, 2.6.1.42, 2.6.1.5, 2.6.1.57, 2.6.1.6, 2.6.1.73
   4-methylthio-2-oxobutanoate + L-glutamate ⇌ 2-oxoglutarate + L-methionine zwitterion  (intracellular)
   Genes: Dda3937_03452

20. L-cysteate:2-oxoglutarate aminotransferase, EC 2.6.1.1
   2-oxoglutarate + L-cysteate(1-) ⇌ 3-sulfonatopyruvate(2-) + L-glutamate  (intracellular)
   Genes: Dda3937_00649 or Dda3937_03656 or MetaCyc_GHFQ_1777_MONOMER or MetaCyc_GHFQ_2807_MONOMER or MetaCyc_GHFQ_3071_MONOMER or MetaCyc_GHFQ_3139_MONOMER or MetaCyc_GHFQ_3638_MONOMER

21. 3-sulfino-L-alanine:2-oxoglutarate aminotransferase, EC 2.6.1.-, 2.6.1.1
   2-oxoglutarate + 3-sulfino-L-alanine ⇌ 3-sulfinyl-pyruvate + L-glutamate  (intracellular)
   Genes: Dda3937_00649 or Dda3937_03656

22. L-Cysteine:2-oxoglutarate aminotransferase, EC 2.6.1.1, 2.6.1.3
   2-oxoglutarate + L-cysteine zwitterion ⇌ 3-mercaptopyruvate + L-glutamate  (intracellular)
   Genes: Dda3937_00649 or Dda3937_03656

23. 3-Mercaptopyruvate:cyanide sulfurtransferase, EC 2.8.1.2
   pyruvate + trioxidosulfanidosulfate(1-) ⇌ 3-mercaptopyruvate + HSO(3)(-)  (intracellular)
   Genes: Dda3937_03699

24. L-cysteine:2-oxoglutarate aminotransferase, EC 2.6.1.1
   2-oxoglutarate + L-cysteine zwitterion ⇌ 3-mercaptopyruvate + glutamate(1-)  (intracellular)
   Genes: Dda3937_00649 or Dda3937_03656

25. O-acetyl-L-homoserine acetate-lyase (L-homocysteine forming), EC 2.5.1.49
   H(+) + thioredoxin + trioxidosulfanidosulfate(1-) + O-acetyl-L-homoserine zwitterion ⇌ homocysteine zwitterion + thioredoxin disulfide + acetate + HSO(3)(-)  (intracellular)
   Genes: Dda3937_03888

26. O3-acetyl-L-serine:hydrogen-sulfide 2-amino-2-carboxyethyltransferase, EC 2.5.1.47, 2.5.1.49, 2.5.1.65, 4.2.99.8
   acetate + L-cysteine zwitterion ⇌ O-acetyl-L-serine zwitterion + hydrogen sulfide  (intracellular)
   Genes: Dda3937_00138 or Dda3937_01414 or Dda3937_01428 or Dda3937_02621 or Dda3937_03313 or MetaCyc_GHFQ_950_MONOMER or MetaCyc_GHFQ_965_MONOMER or MetaCyc_GHFQ_1218_MONOMER or MetaCyc_GHFQ_3890_MONOMER or MetaCyc_GHFQ_4671_MONOMER

27. O3-Acetyl-L-serine acetate-lyase (adding hydrogen sulfide), EC 2.5.1.47, 2.5.1.48
   H(+) + S-sulfo-L-cysteine + acetate ⇌ trioxidosulfanidosulfate(1-) + O-acetyl-L-serine zwitterion  (intracellular)
   Genes: Dda3937_01414 or MetaCyc_GHFQ_950_MONOMER or MetaCyc_GHFQ_965_MONOMER or MetaCyc_GHFQ_1218_MONOMER or MetaCyc_GHFQ_3890_MONOMER or MetaCyc_GHFQ_4671_MONOMER

28. O4-succinyl-L-homoserine:hydrogen sulfide S-(3-amino-3-carboxypropyl)transferase, EC 2.5.1.-, 2.5.1.48, 4.2.99.9
   O-succinyl-L-homoserinate(1-) + hydrogen sulfide ⇌ homocysteine zwitterion + succinate(2-)  (intracellular)
   Genes: Dda3937_03888

29. S-(5-deoxy-D-ribos-5-yl)-L-homocysteine homocysteine-lyase [(4S)-4,5-dihydroxypentan-2,3-dione-forming], EC 4.4.1.21
   homocysteine zwitterion + (S)-4,5-dihydroxypentane-2,3-dione ⇌ S-(5-deoxy-D-ribos-5-yl)-L-homocysteine zwitterion  (intracellular)
   Genes: Dda3937_03941 or MetaCyc_GHFQ_3545_MONOMER

30. S-Adenosyl-L-homocysteine homocysteinylribohydrolase, EC 3.2.2.9
   adenine + S-(5-deoxy-D-ribos-5-yl)-L-homocysteine zwitterion ⇌ S-adenosyl-L-homocysteine + H2O  (intracellular)
   Genes: Dda3937_00498 or MetaCyc_GHFQ_3474_MONOMER

31. S-Adenosyl-L-methionine:L-homocysteine S-methyltransferase, EC 2.1.1.-, 2.1.1.10
   H(+) + S-adenosyl-L-homocysteine + L-methionine zwitterion ⇌ homocysteine zwitterion + S-adenosyl-L-methionine  (intracellular)
   Genes: Dda3937_01942 or Dda3937_02053 or Dda3937_02131 or Dda3937_04145

32. ATP:L-methionine S-adenosyltransferase, EC 2.5.1.6
   H2O + ATP + L-methionine zwitterion ⇌ diphosphate(3-) + S-adenosyl-L-methionine + phosphate  (intracellular)
   Genes: Dda3937_00420 or MetaCyc_GHFQ_4044_MONOMER

33. Trimethylaminoacetate:L-homosysteine S-methyltransferase, EC 2.1.1.5
   homocysteine zwitterion + betaine ⇌ N,N-dimethylglycine zwitterion + L-methionine zwitterion  (intracellular)
   Genes: Dda3937_01942 or Dda3937_02053 or Dda3937_02131 or Dda3937_04145

34. L-Methionine:oxygen oxidoreductase (deaminating), EC 1.4.3.2
   H2O + dioxygen + L-methionine zwitterion ⇌ NH4(+) + hydrogen peroxide + 4-methylthio-2-oxobutanoate  (intracellular)
   Genes: Dda3937_03452

35. 1,2-dihydroxy-5-(methylthio)pent-1-en-3-one:oxygen oxidoreductase (formate-forming), EC 1.13.11.54
   H(+) + 4-methylthio-2-oxobutanoate + formate ⇌ dioxygen + 1,2-dihydroxy-3-keto-5-methylthiopentene  (intracellular)
   Genes: Dda3937_00923

36. 1,2-dihydroxy-5-(methylthio)pent-1-en-3-one:oxygen oxidoreductase (formate- and CO-forming), EC 1.13.11.53
   H(+) + dioxygen + 1,2-dihydroxy-3-keto-5-methylthiopentene ⇌ H(+) + 3-(methylthio)propionate + carbon monoxide(1+) + formate  (intracellular)
   Genes: Dda3937_00923

37. 2-hydroxy-5-(methylthio)-3-oxopent-1-enyl phosphate phosphohydrolase, EC 3.1.3.77, 3.1.3.87
   H2O + 5-(methylsulfanyl)-2,3-dioxopentyl phosphate(2-) ⇌ H(+) + 1,2-dihydroxy-3-keto-5-methylthiopentene + phosphate  (intracellular)
   Genes: Dda3937_00922 or MetaCyc_GHFQ_3636_MONOMER

38. L-Cystine L-Cysteine-lyase (deaminating), EC 4.4.1.1, 4.4.1.8
   H2O + L-cystine zwitterion ⇌ NH4(+) + pyruvate + 3-disulfanyl-L-alanine zwitterion  (intracellular)
   Genes: Dda3937_01261

39. D-cysteine sulfide-lyase (deaminating; pyruvate-forming), EC 4.4.1.15
   H2O + D-cysteine zwitterion ⇌ H(+) + NH4(+) + pyruvate + hydrogen sulfide  (intracellular)
   Genes: Dda3937_02691

40. L-Cysteine hydrogen-sulfide-lyase (deaminating; pyruvate-forming), EC 4.1.99.1, 4.4.1.1, 4.4.1.8
   H2O + L-cysteine zwitterion ⇌ H(+) + NH4(+) + pyruvate + hydrogen sulfide  (intracellular)
   Genes: Dda3937_01261

41. O-acetyl-L-homoserine:hydrogen sulfide S-(3-amino-3-carboxypropyl)transferase, EC 2.5.1.49, 4.2.99.10, 4.2.99.8
   O-acetyl-L-homoserine zwitterion + hydrogen sulfide ⇌ homocysteine zwitterion + acetate  (intracellular)
   Genes: Dda3937_03888 or MetaCyc_GHFQ_197_MONOMER

42. O-Acetyl-L-homoserine succinate-lyase (adding cysteine), EC 2.5.1.48, 2.5.1.49, 4.2.99.9
   H(+) + acetate + L-cystathionine dizwitterion ⇌ L-cysteine zwitterion + O-acetyl-L-homoserine zwitterion  (intracellular)
   Genes: Dda3937_03888

43. O-Succinyl-L-homoserine succinate-lyase (adding cysteine), EC 2.5.1.48, 4.2.99.9
   H(+) + succinate(2-) + L-cystathionine dizwitterion ⇌ L-cysteine zwitterion + O-succinyl-L-homoserinate(1-)  (intracellular)
   Genes: Dda3937_03888 or MetaCyc_GHFQ_197_MONOMER

44. O-Succinyl-L-homoserine succinate-lyase (deaminating; 2-oxobutanoate-forming), EC 2.5.1.48, 4.2.99.9
   H(+) + H2O + O-succinyl-L-homoserinate(1-) ⇌ 2 H(+) + NH4(+) + 2-oxobutanoate + succinate(2-)  (intracellular)
   Genes: Dda3937_03888 or MetaCyc_GHFQ_197_MONOMER

Subsystem: Cysteine and methionine metabolism